One subsystem of Corynebacterium_SEED_model (zhangxinyuya/iCZ870), a genome-scale metabolic model of an organism or community that the file does not name: 22 reactions and 14 genes.
The model file names no subsystems; reactions are grouped by the subsystem or pathway that their identifiers have in BiGG, VMH, KEGG or MetaCyc, so a group may be only a fragment of its pathway.

reaction | equation | compartment | EC | gene rule | PMID
Uroporphyrinogen I carboxy-lyase | 4 H+ + UroporphyrinogenI ⇌ 4 CO2 + CoproporphyrinogenI | cytosol_0 | 4.1.1.37 | fig|6666666.1394842.peg.503 | -
5 aminolevulinate hydro lyase adding 5 aminolevulinate and cyclizing porphobilinogen forming | 2 5-Aminolevulinate → 2 H2O + H+ + Porphobilinogen | cytosol_0 | 4.2.1.24 | fig|6666666.1394842.peg.499 | -
porphobilinogen 4 2 carboxyethyl 3 carboxymethylpyrrol 2 ylmethyltransferase hydrolysing | H2O + 4 Porphobilinogen → 4 NH3 + Hydroxymethylbilane | cytosol_0 | 2.5.1.61, 4.3.1.8 | fig|6666666.1394842.peg.486 | -
Hydroxymethylbilane hydro-lyase(cyclizing) | Hydroxymethylbilane ⇌ H2O + UroporphyrinogenIII | cytosol_0 | 4.2.1.75 | fig|6666666.1394842.peg.497 or (fig|6666666.1394842.peg.2668 or fig|6666666.1394842.peg.733 or fig|6666666.1394842.peg.774) | -
Uroporphyrinogen-III carboxy-lyase | 4 H+ + UroporphyrinogenIII ⇌ 4 CO2 + CoproporphyrinogenIII | cytosol_0 | 4.1.1.37 | fig|6666666.1394842.peg.503 | -
precorrin-8X methylmutase | 2 H+ + Cobalt-precorrin 8 ⇌ Cobyrinate | cytosol_0 | 5.4.1.2, 5.4.99.60 | fig|6666666.1394842.peg.2674 | -
Protoporphyrinogen-IX:oxygen oxidoreductase | 3 O2 + 2 ProtoporphyrinogenIX ⇌ 6 H2O + 2 Protoporphyrin | cytosol_0 | 1.3.3.4 | fig|6666666.1394842.peg.504 | -
Nicotinate nucleotide dimethylbenzimidazole phospho D ribosyltransferase | Nicotinate ribonucleotide + Dimethylbenzimidazole ⇌ H+ + Niacin + alpha-Ribazole 5'-phosphate | cytosol_0 | 2.4.2.21 | fig|6666666.1394842.peg.2232 | -
alpha-ribazole 5-phosphate phosphatase | alpha-Ribazole 5'-phosphate + H2O → alpha-Ribazole + Phosphate | cytosol_0 | 3.1.3.73 | unknown gene | -
Adenosylcobalamin 5'-phosphate synthase | alpha-Ribazole + Adenosylcobinamide-GDP ⇌ H+ + GMP + Calomide | cytosol_0 | 2.7.8.26 | fig|6666666.1394842.peg.2233 | -
Precorrin 8X 11,12-methylmutase | 3 H+ + Precorrin 8 ⇌ Hydrogenobyrinate | cytosol_0 | 5.4.1.2, 5.4.99.61 | fig|6666666.1394842.peg.2674 | -
ATP:cobinamide Cobeta-adenosyltransferase | H+ + Cobinamide + ATP → Triphosphate + Adenosyl cobinamide | cytosol_0 | 2.5.1.17 | unknown gene | -
Adenosyl cobinamide kinase | ATP + Adenosyl cobinamide ⇌ ADP + H+ + Adenosyl cobinamide phosphate | cytosol_0 | 2.7.1.156 | fig|6666666.1394842.peg.2231 | -
Adenosyl cobinamide phosphate guanyltransferase | GTP + Adenosyl cobinamide phosphate ⇌ PPi + H+ + Adenosylcobinamide-GDP | cytosol_0 | 2.7.7.62 | fig|6666666.1394842.peg.2231 | -
rxn04413 | GTP + Adenosyl cobinamide ⇌ GDP + H+ + Adenosyl cobinamide phosphate | cytosol_0 | 2.7.1.156 | fig|6666666.1394842.peg.2231 | -
Fe(II):oxygen oxidoreductase | 4 fe3 + 2 H2O → O2 + 4 Fe2+ + 4 H+ | cytosol_0 | 1.16.3.1 | unknown gene | -
S-Adenosyl-L-methionine:uroporphyrin-III C-methyltransferase | Sirohydrochlorin + Fe2+ → Siroheme + 2 H+ | cytosol_0 | 4.99.1.4 | unknown gene | -
S-Adenosyl-L-methionine:uroporphyrin-III C-methyltransferase | Precorrin 2 + NAD → NADH + Sirohydrochlorin + 2 H+ | cytosol_0 | 1.3.1.76 | unknown gene | -
Coproporphyrinogen:oxygen oxidoreductase(decarboxylating) | 2 H2O + 2 CO2 + ProtoporphyrinogenIX → CoproporphyrinogenIII + 2 H+ + O2 | cytosol_0 | 1.3.3.3 | unknown gene | -
protoheme ferro lyase protoporphyrin forming | Heme + 2 H+ → Protoporphyrin + Fe2+ | cytosol_0 | 4.99.1.1 | unknown gene | -
L-Glutamate:tRNA(Glu) ligase (AMP-forming) | ATP + L-Glutamate + tRNA-Glu → PPi + AMP + H+ + L-Glutamyl-tRNA-Glu | cytosol_0 | 6.1.1.17, 6.1.1.24 | fig|6666666.1394842.peg.1425 | -
L glutamate semialdehyde NADP plus oxidoreductaseL glutamyl tRNAGlu forming | NADPH + H+ + L-Glutamyl-tRNA-Glu ⇌ NADP + L-Glutamate1-semialdehyde + tRNA-Glu | cytosol_0 | 1.2.1.70 | fig|6666666.1394842.peg.485 | -

Subsystem: Porphyrin and chlorophyll metabolism